Riboflavin metabolism in an organism or community that the file does not name
Subsystem of ModelinRefCondition_sqdg180_c (bgoli/cbmpy-dev), a genome-scale metabolic model of an organism or community that the file does not name. It holds 3 reactions.
The model file names no subsystems; reactions are grouped by the subsystem or pathway that their identifiers have in BiGG, VMH, KEGG or MetaCyc, so a group may be only a fragment of its pathway.

reaction | equation | compartment | EC | gene rule | PMID
ACP1_FMN: acid phosphatase (FMN) | H2O + FMN => Phosphate + Riboflavin | cytosol | 3.1.3.102, 3.1.3.2 | - | -
GTPCII: GTP cyclohydrolase II | 3 H2O + GTP => 2 H+ + Diphosphate + Formate + 2,5-Diamino-6-hydroxy-4-(5'-phosphoribosylamino)-pyrimidine | cytosol | - | - | -
DHPPDA: diaminohydroxyphosphoribosylaminopyrimidine deaminase | H+ + H2O + 2,5-Diamino-6-hydroxy-4-(5'-phosphoribosylamino)-pyrimidine => Ammonium + 5-Amino-6-(5'-phosphoribosylamino)uracil | cytosol | - | - | -